One subsystem of Path2Models BMID000000141867, a genome-scale metabolic model of Bacillus amyloliquefaciens (strain ATCC 23350 / DSM 7 / BCRC 11601 / NBRC 15535 / NRRL B-14393): 8 reactions and 9 genes.
The model assigns no subsystems; reactions are grouped by the KEGG pathway of their KEGG reaction, so a group may be only a fragment of its pathway. Arrows are two-way because the pipeline did not curate directions.

1. ATP:D-glucose 6-phosphotransferase, EC 2.7.1.1, 2.7.1.2
   H(+) + beta-D-glucose 6-phosphate(2-) + ADP <=> ATP + D-glucopyranose  (intracellular)
   Genes: BAMF_2386

2. 1D-myo-Inositol 3-phosphate phosphohydrolase, EC 3.1.3.25
   H2O + 1D-myo-inositol 3-phosphate(2-) <=> myo-inositol + phosphate  (intracellular)
   Genes: BAMF_0160 or BAMF_1544

3. myo-Inositol:NAD+ 2-oxidoreductase, EC 1.1.1.18
   H(+) + NADH(2-) + 2,4,6/3,5-pentahydroxycyclohexanone <=> myo-inositol + NAD(+)  (intracellular)
   Genes: BAMF_3782

4. dTDP-6-deoxy-L-talose:NADP+ 4-oxidoreductase, EC 1.1.1.133, 1.1.1.134
   H(+) + dTDP-4-dehydro-6-deoxy-L-mannose(2-) + NADPH <=> NADP(+) + dTDP-6-deoxy-beta-L-mannose  (intracellular)
   Genes: BAMF_3617

5. dTDP-4-dehydro-6-deoxy-D-glucose 3,5-epimerase, EC 5.1.3.13
   dTDP-4-dehydro-6-deoxy-L-mannose(2-) <=> dTDP-4-dehydro-6-deoxy-alpha-D-glucose  (intracellular)
   Genes: BAMF_3616

6. dTDPglucose 4,6-hydro-lyase, EC 4.2.1.46
   H2O + dTDP-4-dehydro-6-deoxy-alpha-D-glucose <=> dTDP-alpha-D-glucose  (intracellular)
   Genes: BAMF_3618

7. dTTP:alpha-D-glucose-1-phosphate thymidylyltransferase, EC 2.7.7.24, 2.7.7.33
   H(+) + diphosphate(3-) + dTDP-alpha-D-glucose <=> H(+) + dTTP(3-) + alpha-D-glucose 1-phosphate(2-)  (intracellular)
   Genes: BAMF_3619

8. alpha-D-Glucose 1-phosphate 1,6-phosphomutase, EC 5.4.2.2, 5.4.2.5
   beta-D-glucose 6-phosphate(2-) <=> alpha-D-glucose 1-phosphate(2-)  (intracellular)
   Genes: BAMF_1027

Genes: BAMF_2386, BAMF_0160, BAMF_1544, BAMF_3617, BAMF_3616, BAMF_3618, BAMF_3619, BAMF_1027, BAMF_3782

Subsystem: Streptomycin biosynthesis